AGORA2 Salmonella enterica subsp enterica serovar Enteritidis str CDC 2010K 1566: Terpenoid backbone biosynthesis
Organism: Salmonella enterica subsp enterica serovar Enteritidis str CDC 2010K 1566
15 reactions and 9 genes.

reaction | equation | compartment | EC | gene rule | PMID
DXPS: 1-deoxy-D-xylulose 5-phosphate synthase | Glyceraldehyde 3-phosphate + H+ + Pyruvate → CO2 + 1-deoxy-D-xylulose 5-phosphate | cytosol | 4.1.3.37 | 882875.3.1231.peg | -
DXPRIr: 1-deoxy-D-xylulose reductoisomerase, reversible | 1-deoxy-D-xylulose 5-phosphate + H+ + NADPH ⇌ 2-C-methyl-D-erythritol 4-phosphate + NADP+ | cytosol | 1.1.1.267 | SEEE1566_RS38610 | -
MEPCT: 2-C-methyl-D-erythritol 4-phosphate cytidylyltransferase | 2-C-methyl-D-erythritol 4-phosphate + CTP + H+ → 4-(cytidine 5-diphospho)-2-C-methyl-D-erythritol + Diphosphate | cytosol | 2.7.7.60 | SEEE1566_RS40105 | -
CDPMEK: 4-(cytidine 5-diphospho)-2-C-methyl-D-erythritol kinase | 4-(cytidine 5-diphospho)-2-C-methyl-D-erythritol + ATP → 2-phospho-4-(cytidine 5-diphospho)-2-C-methyl-D-erythritol + ADP + H+ | cytosol | 2.7.1.148 | SEEE1566_RS34365 | -
MECDPS: 2-C-methyl-D-erythritol 2,4-cyclodiphosphate synthase | 2-phospho-4-(cytidine 5-diphospho)-2-C-methyl-D-erythritol → 2-C-methyl-D-erythritol 2,4-cyclodiphosphate + CMP | cytosol | 4.6.1.12 | SEEE1566_RS40100 | -
MECDPDH2: 2C-methyl-D-erythritol 2,4 cyclodiphosphate dehydratase | 2-C-methyl-D-erythritol 2,4-cyclodiphosphate + NADH → 1-hydroxy-2-methyl-2-(E)-butenyl 4-diphosphate + H2O + NAD+ | cytosol | 1.17.7.1 | SEEE1566_RS41655 | -
DMPPS: 1-hydroxy-2-methyl-2-(E)-butenyl 4-diphosphate reductase (dmpp) | 1-hydroxy-2-methyl-2-(E)-butenyl 4-diphosphate + H+ + NADH → Dimethylallyl diphosphate + H2O + NAD+ | cytosol | 1.17.1.2 | SEEE1566_RS26500 | -
DMPPS2r: 4-hydroxy-3-methylbut-2-enyl diphosphate reductase (NADP), reversible | 1-hydroxy-2-methyl-2-(E)-butenyl 4-diphosphate + H+ + NADPH ⇌ Dimethylallyl diphosphate + H2O + NADP+ | cytosol | 1.17.1.2 | SEEE1566_RS26500 | -
IPDPS: 1-hydroxy-2-methyl-2-(E)-butenyl 4-diphosphate reductase (ipdp) | 1-hydroxy-2-methyl-2-(E)-butenyl 4-diphosphate + H+ + NADH → H2O + Isopentenyl diphosphate + NAD+ | cytosol | 1.17.1.2 | SEEE1566_RS26500 | -
GGTT: geranylgeranyltranstransferase | 2-trans,6-trans,10-trans-geranylgeranyl diphosphate(3-) + Isopentenyl diphosphate → all-trans-Pentaprenyl diphosphate + Diphosphate | cytosol | 2.5.1.81 | SEEE1566_RS25070 | -
PPTT: trans-pentaprenyltranstransferase | Isopentenyl diphosphate + all-trans-Pentaprenyl diphosphate → all-trans-Hexaprenyl diphosphate + Diphosphate | cytosol | 2.5.1.90 | SEEE1566_RS25070 | -
HEXTT: trans-hexaprenyltranstransferase | all-trans-Hexaprenyl diphosphate + Isopentenyl diphosphate → all-trans-Heptaprenyl diphosphate + Diphosphate | cytosol | 2.5.1.30 | SEEE1566_RS25070 | -
HETT: all-trans-Heptaprenyltransferase | all-trans-Heptaprenyl diphosphate + Isopentenyl diphosphate → all-trans-Octaprenyl diphosphate + Diphosphate | cytosol | 2.5.1.90 | SEEE1566_RS25070 | -
IPDPS2: isopentenyl-diphosphateNAD(P)+ oxidoreductase | 1-hydroxy-2-methyl-2-(E)-butenyl 4-diphosphate + H+ + NADPH → H2O + Isopentenyl diphosphate + NADP+ | cytosol | 1.17.1.2 | SEEE1566_RS26500 | -
SDPNPT: solanesyl-diphosphate:4-hydroxybenzoate nonaprenyltransferase | 4-hydroxybenzoate + all-trans-Nonaprenyl diphosphate; solanesyl diphosphate ⇌ Nonaprenyl-4-hydroxybenzoate + Diphosphate | cytosol | - | SEEE1566_RS32130 | -